A KEGG organism pathway
Organism: Pseudomonas sp. Lz4W (Prokaryotes > Bacteria > other Gammaproteobacteria > Pseudomonas)
Derived from the reference map by orthology, which does not show that the pathway is active here.
Only part of this genome's gene assignments is listed here.

Genes:
- B195_014800: chemotaxis protein CheA [K03407; EC 2.7.13.3]

This pathway is Bacterial chemotaxis - Pseudomonas sp. Lz4W.
KEGG pathway pslz02030
Class: Cellular Processes > Cell motility
